SRR9205866.asm1 (Gibbons-Lab/2021_microbiome_course_data): Glyoxylate and dicarboxylate metabolism
Organism: an organism or community that the file does not name
3 reactions and 6 genes.
The model file names no subsystems; reactions are grouped by the subsystem or pathway that their identifiers have in BiGG, VMH, KEGG or MetaCyc, so a group may be only a fragment of its pathway.

1. 2-dehydro-3-deoxy-phosphogluconate aldolase (DDPGA), EC 4.1.3.16, 4.1.3.42
   4 Hydroxy 2 oxoglutarate ⇌ Glyoxylate + Pyruvate  (cytosol)
   Genes: k141_114_106 and k141_59_278

2. Glyoxylate oxidase (GLXO1)
   Glyoxylate + H2O + NAD+ → 2 H+ + NADH + Oxalate  (cytosol)
   Genes: k141_59_71 or k141_72_28

3. (3R)-3-Hydroxybutanoyl-CoA hydro-lyase (HBCHLR), EC 4.2.1.55
   (R)-3-Hydroxybutyryl-CoA ⇌ Crotonoyl-CoA + H2O  (cytosol)
   Genes: k141_114_60 or k141_68_149